Thiamine metabolism in Campylobacter jejuni subsp jejuni 1336
Subsystem of AGORA2 Campylobacter jejuni subsp jejuni 1336, a genome-scale metabolic model of Campylobacter jejuni subsp jejuni 1336, version 2.01. It holds 10 reactions and 13 genes.

1. 4-amino-5-hydroxymethyl-2-methylpyrimidine synthetase
   5-amino-1-(5-phospho-D-ribosyl)imidazole + H2O → 4-Amino-5-hydroxymethyl-2-methylpyrimidine + glycolaldehyde + 0.5 O2 + phosphate  (cytosol)
   Genes: C1336_RS05955

2. hydroxymethylpyrimidine kinase (ATP), EC 2.7.1.49
   4-Amino-5-hydroxymethyl-2-methylpyrimidine + ATP → 4-Amino-2-methyl-5-phosphomethylpyrimidine + ADP + H+  (cytosol)
   Genes: C1336_RS02680

3. phosphomethylpyrimidine kinase, EC 2.7.4.7
   4-Amino-2-methyl-5-phosphomethylpyrimidine + ATP → 2-Methyl-4-amino-5-hydroxymethylpyrimidine diphosphate + ADP  (cytosol)
   Genes: 683082.3.721_18.peg

4. thiamine-phosphate diphosphorylase, EC 2.5.1.3
   2-Methyl-4-amino-5-hydroxymethylpyrimidine diphosphate + 4-Methyl-5-(2-phosphoethyl)-thiazole + H+ → Diphosphate + Thiamin monophosphate  (cytosol)
   Genes: C1336_RS02685

5. thiamine-phosphate kinase, EC 2.7.4.16
   ATP + Thiamin monophosphate → ADP + Thiamine diphosphate  (cytosol)
   Genes: WP_002862114.1 or C1336_RS01015

6. Thiamine-phosphate diphosphorylase
   2-Methyl-4-amino-5-hydroxymethylpyrimidine diphosphate + 4-Methyl-5-[2-(phosphonooxy)ethyl]-1,3-thiazole-2-carboxylate + 2 H+ ⇌ CO2 + Diphosphate + Thiamin monophosphate  (cytosol)
   Genes: 683082.3.720_5.peg

7. 4-amino-2-methyl-5-phosphomethylpyrimidine synthetase
   5-amino-1-(5-phospho-D-ribosyl)imidazole + H2O + NAD+ → 4-Amino-2-methyl-5-phosphomethylpyrimidine + 2 Formate + 3 H+ + NADH  (cytosol)

8. 4-amino-2-methyl-5-phosphomethylpyrimidine synthetase
   5-amino-1-(5-phospho-D-ribosyl)imidazole + S-Adenosyl-L-methionine → 4-Amino-2-methyl-5-phosphomethylpyrimidine + carbon monoxide + 5-Deoxyadenosine + Formate + 2 H+ + L-methionine  (cytosol)
   Genes: 683082.3.1630_16.peg

9. Thiazole synthase
   1-deoxy-D-xylulose 5-phosphate + Iminoglycine + Thiocarboxy-[ThiS protein] ⇌ 2-[(2R,5Z)-2-Carboxy-4-methylthiazol-5(2H)-ylidene]ethyl phosphate + 2 H2O + H+ + [ThiS protein]  (cytosol)
   Genes: 683082.3.679.peg

10. thiazole phosphate synthesis
   ATP + L-cysteine + 1-deoxy-D-xylulose 5-phosphate + L-tyrosine → 4-Hydroxy-benzyl alcohol + 4-Methyl-5-(2-phosphoethyl)-thiazole + L-alanine + AMP + CO2 + H2O + H+ + Diphosphate  (cytosol)
   Genes: C1336_RS02845 and C1336_RS06985 and unknown genes and C1336_RS02840 and C1336_RS02850

Genes: C1336_RS05955, 683082.3.1630_16.peg, 683082.3.679.peg, C1336_RS02680, 683082.3.721_18.peg, C1336_RS02845, C1336_RS06985, C1336_RS02840, C1336_RS02850, WP_002862114.1, C1336_RS01015, C1336_RS02685, 683082.3.720_5.peg